AGORA 1.03 Haemophilus parainfluenzae T3T1: Pentose phosphate pathway
Organism: Haemophilus parainfluenzae T3T1
17 reactions and 15 genes.

reaction | equation | compartment | EC | gene rule | PMID
G6PBDH: beta-D-Glucose-6-phosphateNADP+ 1-oxoreductase | beta-D-glucose 6-phosphate + NADP+ <-> 6-phospho-D-glucono-1,5-lactone + H+ + NADPH | cytosol | 1.1.1.363, 1.1.1.49 | 862965.3.peg.731 | -
G6PDH2r: Glucose 6-Phosphate Dehydrogenase | D-Glucose 6-phosphate + NADP+ <-> 6-phospho-D-glucono-1,5-lactone + H+ + NADPH | cytosol | 1.1.1.363, 1.1.1.49 | 862965.3.peg.731 | -
PGL: 6-Phosphogluconolactonase | 6-phospho-D-glucono-1,5-lactone + H2O -> 6-Phospho-D-gluconate + H+ | cytosol | 3.1.1.31 | 862965.3.peg.730 | -
GND: Phosphogluconate Dehydrogenase | 6-Phospho-D-gluconate + NADP+ -> CO2 + NADPH + D-ribulose 5-phosphate(2-) | cytosol | 1.1.1.351, 1.1.1.44 | 862965.3.peg.722 | -
RPE: Ribulose 5-Phosphate 3-Epimerase | D-ribulose 5-phosphate(2-) <-> D-xylulose 5-phosphate(2-) | cytosol | 5.1.3.1 | g.3441.peg.1054 | -
TKT1: Transketolase | alpha-D-Ribose 5-phosphate + D-xylulose 5-phosphate(2-) <-> Glyceraldehyde 3-phosphate + Sedoheptulose 7-phosphate | cytosol | 2.2.1.1 | 862965.3.peg.197 | -
DRPAr: 2-Deoxy-D-ribose-5-phosphate acetaldehyde-lyase | 2-deoxy-D-ribose 5-phosphate(2-) <-> acetaldehyde + Glyceraldehyde 3-phosphate | cytosol | - | g.3441.peg.1787 | -
TALA: Transaldolase | Glyceraldehyde 3-phosphate + Sedoheptulose 7-phosphate <-> D-Erythrose 4-phosphate + D-Fructose 6-phosphate | cytosol | 2.2.1.2 | 862965.3.peg.819 | -
FBA3: Sedoheptulose 1,7-bisphosphate D-glyceraldehyde-3-phosphate-lyase | Sedoheptulose 1,7-bisphosphate <-> Dihydroxyacetone phosphate + D-Erythrose 4-phosphate | cytosol | 4.1.2, 4.1.2.13 | g.3441.peg.1193 | -
TKT2: Transketolase | D-Erythrose 4-phosphate + D-xylulose 5-phosphate(2-) <-> D-Fructose 6-phosphate + Glyceraldehyde 3-phosphate | cytosol | 2.2.1.1 | 862965.3.peg.197 | -
PFK_3: ATPSedoheptulose 7-phosphate 1-phosphotransferase | ATP + Sedoheptulose 7-phosphate -> ADP + H+ + Sedoheptulose 1,7-bisphosphate | cytosol | 2.7.1, 2.7.1.11 | g.3441.peg.1075 | -
RPI: Ribose-5-Phosphate Isomerase | alpha-D-Ribose 5-phosphate <-> D-ribulose 5-phosphate(2-) | cytosol | 5.3.1.6 | 862965.3.peg.641 | -
GND2: phosphogluconate dehydrogenase, NAD-dependent | 6-Phospho-D-gluconate + NAD+ -> CO2 + NADH + D-ribulose 5-phosphate(2-) | cytosol | - | g.3441.peg.1889 or g.3441.peg.1759 | -
PPM: Phosphopentomutase | alpha-D-Ribose 1-phosphate <-> alpha-D-Ribose 5-phosphate | cytosol | 5.4.2, 5.4.2.2, 5.4.2.7 | g.3441.peg.1540 | -
PRPPS: Phosphoribosylpyrophosphate Synthetase | ATP + alpha-D-Ribose 5-phosphate <-> AMP + H+ + 5-Phospho-alpha-D-ribose 1-diphosphate | cytosol | 2.7.6.1 | g.3441.peg.7 | -
RBK_D: D-Ribulokinase | ATP + D-ribulose -> ADP + H+ + D-ribulose 5-phosphate(2-) | cytosol | - | g.3441.peg.489 | -
r0570: 2-Deoxy-D-Ribose 1-Phosphate 1, 5-Phosphomutase Ec:5.4.2.7 | 2-Deoxy-D-ribose 1-phosphate <-> 2-deoxy-D-ribose 5-phosphate(2-) | cytosol | - | g.3441.peg.1540 | -

Genes: g.3441.peg.1787, g.3441.peg.1193, 862965.3.peg.731, 862965.3.peg.722, g.3441.peg.1889, g.3441.peg.1759, g.3441.peg.1075, 862965.3.peg.730, g.3441.peg.1540, g.3441.peg.7, g.3441.peg.489, g.3441.peg.1054, 862965.3.peg.641, 862965.3.peg.819, 862965.3.peg.197